De Novo Triacylglycerol Biosynthesis TG(16:0/22:4(7Z,10Z,13Z,16Z)/16:1(9Z)) (SMP0152038)

Organism: Bos taurus
Category: Metabolite Pathway / Metabolic
Propagated by homology from SMP0018051

Summary:
A triglyceride (TG, triacylglycerol, TAG, or triacylglyceride) is an ester derived from glycerol and three fatty acids. Triglycerides are the main constituents of body fat in humans and other animals, as well as vegetable fat. They are also present in the blood to enable the bidirectional transference of adipose fat and blood glucose from the liver, and are a major component of human skin oils. (Wikipedia) De novo biosynthesis of triglycerides is also known as the phosphatidic acid pathway, and it is mainly associated with the liver and adipose tissue. All membrane-localized enzymes are coloured dark green in the image. First, dihydroxyacetone phosphate (or glycerone phosphate) from glycolysis is used by the cytosolic enzyme glycerol-3-phosphate dehydrogenase [NAD(+)] to synthesize sn-glycerol 3-phosphate. Second, the mitochondrial outer membrane enzyme glycerol-3-phosphate acyltransferase esterifies an acyl-group to the sn-1 position of sn-glycerol 3-phosphate to form 1-acyl-sn-glycerol 3-phosphate (lysophosphatidic acid or LPA). The next three steps are localized to the endoplasmic reticulum membrane. The enzyme 1-acyl-sn-glycerol-3-phosphate acyltransferase converts LPA into phosphatidic acid (1,2-diacyl-sn-glycerol 3-phosphate) by esterifying an acyl-group to the sn-2 position of the glycerol backbone. Next, magnesium-dependent phosphatidate phosphatase catalyzes the conversion of phosphatidic acid into diacylglycerol. Last, the enzyme diacylglycerol O-acyltransferase synthesizes triacylglycerol from diacylglycerol and a fatty acyl-CoA.

Reactions among these elements:
1. Dihydroxyacetone phosphate + NADH => Glycerol 3-phosphate + NAD; enzyme: Glycerol-3-phosphate dehydrogenase [NAD(+)], cytoplasmic (GPD1)
2. LysoPA(16:0/0:0) + Adrenoyl-CoA => Coenzyme A + PA(16:0/22:4(7Z,10Z,13Z,16Z)); enzyme: 1-Acyl-sn-glycerol-3-phosphate acyltransferase (AGPAT1)
3. PA(16:0/22:4(7Z,10Z,13Z,16Z)) + Water => DG(16:0/22:4(7Z,10Z,13Z,16Z)/0:0) + Phosphate; enzyme: Phosphatidate phosphatase
4. DG(16:0/22:4(7Z,10Z,13Z,16Z)/0:0) + Palmitoleyl-CoA => TG(16:0/22:4(7Z,10Z,13Z,16Z)/16:1(9Z)) + Coenzyme A; enzyme: Diacylglycerol O-acyltransferase

Proteins:
Glycerol-3-phosphate dehydrogenase [NAD(+)], cytoplasmic (GPD1, Q5EA88)

Metabolites:
Adrenoyl-CoA; Coenzyme A; DG(16:0/22:4(7Z,10Z,13Z,16Z)/0:0); Dihydroxyacetone phosphate; Glycerol 3-phosphate; Hydrogen Ion; LysoPA(16:0/0:0); NAD; NADH; PA(16:0/22:4(7Z,10Z,13Z,16Z)); Palmitoleyl-CoA; Phosphate; TG(16:0/22:4(7Z,10Z,13Z,16Z)/16:1(9Z)); Water

References:
PMID 16305752, PMID 16276094, PMID 11860120, PMID 19393038, PMID 11827942, PMID 12077321